Organism: Saccharomyces cerevisiae S288C
Source: YMDB

Reactions of these enzymes among the pathway's metabolites
1. PA(15:1(11Z)/15:1(11Z)) + Hydrogen Ion + Cytidine triphosphate => Pyrophosphate + CDP-DG(15:1(11Z)/15:1(11Z)); enzyme: Phosphatidate cytidylyltransferase (CDS1), Phosphatidate cytidylyltransferase, mitochondrial (TAM41)
2. CDP-DG(15:1(11Z)/15:1(11Z)) + Glycerol 3-phosphate => PGP(15:1(11Z)/15:1(11Z)) + Hydrogen Ion + Cytidine monophosphate; enzyme: CDP-diacylglycerol--glycerol-3-phosphate 3-phosphatidyltransferase (PGS1)
3. PGP(15:1(11Z)/15:1(11Z)) + Water => Phosphate + PG(15:1(11Z)/15:1(11Z)); enzyme: Phosphatidylglycerophosphatase GEP4, mitochondrial (GEP4)
4. PG(15:1(11Z)/15:1(11Z)) + CDP-DG(18:1(9Z)/24:1(9Z)) => Cytidine monophosphate + Hydrogen Ion + CL(15:1(11Z)/15:1(11Z)/18:1(9Z)/24:1(9Z)); enzyme: Cardiolipin synthase (CRD1)
5. CL(15:1(11Z)/15:1(11Z)/18:1(9Z)/24:1(9Z)) => 1-MLCL(0:0/16:0/16:0/16:0); enzyme: Cld1p (N1P9W4)
6. 2-MLCL(16:0/16:0/16:0/0:0) => CL(15:1(11Z)/15:1(11Z)/18:1(9Z)/24:1(9Z)); enzyme: Taz1p (N1NWI7)

Proteins
Probable 1-acyl-sn-glycerol-3-phosphate acyltransferase (SLC1, YDL052C, P33333); Glycerol-3-phosphate O-acyltransferase 1 (GPT1, YBL011W, P32784); Glycerol-3-phosphate O-acyltransferase 2 (GPT2, YKR067W, P36148); Lysophospholipid acyltransferase (ALE1, YOR175C, Q08548); CDP-diacylglycerol--glycerol-3-phosphate 3-phosphatidyltransferase (PGS1, YCL004W, P25578); Phosphatidate cytidylyltransferase (CDS1, YBR029C, P38221); Cardiolipin synthase (CRD1, YDL142C, Q07560); Lipase 5 (TGL5, YOR081C, Q12043); Lipase 4 (TGL4, YKR089C, P36165); Phosphatidylglycerophosphatase GEP4, mitochondrial (GEP4, YHR100C, P38812); Taz1p (N1NWI7); Cld1p (N1P9W4); Mitochondrial distribution and morphology protein 35 (MDM35, YKL053C-A, O60200); Mitochondrial distribution and morphology protein 10 (MDM10, YAL010C, P18409); Maintenance of mitochondrial morphology protein 1 (MMM1, YLL006W, P41800); Mitochondrial distribution and morphology protein 34 (MDM34, YGL219C, P53083); Phosphatidate cytidylyltransferase, mitochondrial (TAM41, YGR046W, P53230); Protein UPS1, mitochondrial (UPS1, YLR193C, Q05776); Lysophosphatidic acid:oleoyl-CoA acyltransferase 1 (LOA1, YPR139C, Q06508); Mitochondrial distribution and morphology protein 12 (MDM12, YOL009C, Q92328)

Metabolites
Coenzyme A; Glycerol 3-phosphate; Pyrophosphate; LPA(16:0/0:0); Cytidine triphosphate; Palmityl-CoA; Dihydroxyacetone phosphate; Cytidine monophosphate; NADPH; NADP; hexadec-2-enoyl-CoA; palmitoyl-CoA; hydron; water; phosphate; PA(16:0/16:1(9Z)); CL(15:1(11Z)/15:1(11Z)/18:1(9Z)/24:1(9Z)); 1-MLCL(0:0/16:0/16:0/16:0); 2-MLCL(16:0/16:0/16:0/0:0); CDP-DG(15:1(11Z)/15:1(11Z)); CDP-DG(18:1(9Z)/24:1(9Z)); PA(15:1(11Z)/15:1(11Z)); PGP(15:1(11Z)/15:1(11Z)); PG(15:1(11Z)/15:1(11Z)); Glycerone phosphate

Pathway: Cardiolipin Biosynthesis CL(15:1(11Z)/15:1(11Z)/18:1(9Z)/24:1(9Z)) (PW011900)